AGORA2 Streptococcus agalactiae FSL S3 014: genome-scale metabolic model of Streptococcus agalactiae FSL S3 014 (version 2.01)
AGORA2 reconstructs the metabolism of human-associated microbes: drafts from KBase/ModelSEED refined with the DEMETER pipeline (Heinken et al. 2023, PMID 36658342).

The model has 2174 reactions, 1959 metabolites and 891 genes. Metabolites by compartment: cytosol 1502, extracellular space 457.

Subsystems (reactions, genes):
- Exchange/demand reaction: 471, 125
- Transport, extracellular: 463, 131
- Drug metabolism: 171, 2
- Glycerophospholipid metabolism: 130, 40
- Fatty acid synthesis: 120, 9
- Nucleotide interconversion: 70, 49
- Cell wall biosynthesis: 61, 35
- Glycolysis/gluconeogenesis: 34, 48
- Folate metabolism: 28, 27
- Xenobiotics metabolism: 26, 21
- Methionine and cysteine metabolism: 23, 28
- Pyruvate metabolism: 23, 38
- Pyrimidine synthesis: 22, 21
- Starch and sucrose metabolism: 19, 12
- Arginine and proline metabolism: 18, 27
- Ubiquinone and other terpenoid-quinone biosynthesis: 18, 3
- Aminosugar metabolism: 18, 25
- Peptide metabolism: 18, 2
- Fructose and mannose metabolism: 17, 28
- Pentose phosphate pathway: 17, 28
- Glycine, serine, alanine, and threonine metabolism: 16, 17
- Flavonoid, isoflavonoid, and polyphenol metabolism: 16, 12
- Pentose and glucuronate interconversions: 15, 20
- Purine catabolism: 14, 16
- NAD metabolism: 14, 16
- Vitamin B2 metabolism: 13, 15
- Histidine metabolism: 13, 5
- Reactions with no subsystem: 13, 18
- Pyrimidine catabolism: 12, 12
- Valine, leucine, and isoleucine metabolism: 12, 6
- Fatty acid oxidation: 11, 11
- Purine synthesis: 11, 10
- Phenylalanine metabolism: 11, 15
- CoA synthesis: 10, 11
- Propanoate metabolism: 10, 18
- Vitamin B12 metabolism: 10, 0
- Thiamine metabolism: 10, 18
- Terpenoid backbone biosynthesis: 9, 7
- Alanine and aspartate metabolism: 8, 8
- Galactose metabolism: 8, 12
- Miscellaneous: 8, 11
- Vitamin B6 metabolism: 7, 6
- Beta-alanine metabolism: 7, 11
- Heme synthesis: 7, 1
- Squalene and cholesterol synthesis: 7, 14
- Tryptophan metabolism: 6, 6
- Glyoxylate and dicarboxylate metabolism: 6, 7
- Inositol phosphate metabolism: 6, 5
- Plant polysaccharide degradation: 5, 4
- Lysine metabolism: 5, 4
- Butanoate metabolism: 5, 10
- Sulfur metabolism: 5, 11
- Glutamate metabolism: 5, 5
- Glutathione metabolism: 5, 6
- Urea cycle: 5, 6
- Nucleotide salvage pathway: 4, 8
- Nucleotide sugar metabolism: 4, 9
- Tetrahydrobiopterin metabolism: 4, 4
- Cholesterol metabolism: 4, 3
- O-glycan degradation: 4, 1
- Vitamin A metabolism: 4, 6
- Tyrosine metabolism: 3, 10
- Bile acid metabolism: 3, 6
- Geraniol degradation: 3, 5
- Fatty acid biosynthesis: 3, 1
- Benzoate degradation: 2, 3
- Zeatin biosynthesis: 2, 2
- Toluene degradation: 2, 2
- N-glycan degradation: 2, 1
- Ascorbate and aldarate metabolism: 2, 4
- Biotin metabolism: 2, 5
- Atrazine degradation: 2, 4
- C5-branched dibasic acid metabolism: 2, 4
- tRNA Charging: 2, 1
- Bile acid synthesis: 2, 4
- Lipopolysaccharide biosynthesis: 2, 3
- Histone phosphorylation: 2, 4
- Limonene and pinene degradation: 2, 2
- Unassigned: 2, 6
- Selenoamino acid metabolism: 2, 4
- ROS detoxification: 2, 2
- Taurine and hypotaurine metabolism: 2, 5
- Others: 2, 5
- Carbon fixation pathways in prokaryotes: 1, 1
- Steroid metabolism: 1, 1
- Sphingolipid metabolism: 1, 2
- Biosynthesis of siderophore group nonribosomal peptides: 1, 3
- Primary amine metabolism: 1, 3
- Citric acid cycle: 1, 2
- Cyanoamino acid metabolism: 1, 3
- Oxidative phosphorylation: 1, 2
- Lipoate metabolism: 1, 2
- CoA catabolism: 1, 1